Vitamin A metabolism in Salmonella enterica subsp enterica serovar Agona str 35 H 08
Subsystem of AGORA2 Salmonella enterica subsp enterica serovar Agona str 35 H 08, a genome-scale metabolic model of Salmonella enterica subsp enterica serovar Agona str 35 H 08, version 2.01. It holds 4 reactions and 8 genes.

1. Retinol Dehydrogenase (All-Trans), EC 1.1.1.1, 1.1.1.105
   NAD+ + All-trans-Retinol ⇌ H+ + NADH + All-trans-Retinal  (cytosol)
   Genes: SA35_RS13345 or SA35_RS23390 or WP_000864936.1 or WP_000152567.1 or SA35_RS24300

2. Retinol Isomerase (11-Cis), EC 5.2.1.7
   All-trans-Retinol ⇌ 11-cis-retinol  (cytosol)
   Genes: WP_001216339.1

3. Long-Chain-Alcohol O-Fatty-Acyltransferase, EC 2.3.1.75, 2.3.1.76, 2.3.1.135
   Palmitoyl-CoA (n-C16:0CoA) + 11-cis-retinol ⇌ 11-Cis-Retinyl-Palmitate + CoA  (cytosol)
   Genes: SA35_RS21595 or WP_000086692.1

4. Acyl-CoA:retinol O-acyltransferase
   Acyl coenzyme A + All-trans-Retinol ⇌ Retinyl Ester + CoA + H+  (cytosol)
   Genes: WP_000086692.1 or SA35_RS21595

Genes: SA35_RS21595, WP_000086692.1, SA35_RS13345, SA35_RS23390, WP_000864936.1, WP_000152567.1, SA35_RS24300, WP_001216339.1